Pathway: Aminobenzoate degradation - Pseudomonas aeruginosa PA38182
KEGG pathway paeu00627
Organism: Pseudomonas aeruginosa PA38182 (Prokaryotes > Bacteria > other Gammaproteobacteria > Pseudomonas)
Genes are placed on KEGG's reference pathway by orthology. The organism may not use every step.
Only part of this genome's gene assignments is listed here.
Class: Metabolism > Xenobiotics biodegradation and metabolism

Anthranilate degradation, anthranilate => catechol (module M00637, complete in this genome):
(1) Anthranilate => Catechol. Anthranilate + Oxygen + NADH + H+ <=> Catechol + Ammonia + CO2 + NAD+ (R00823, EC 1.14.12.1). Catalysed by anthranilate 1,2-dioxygenase (deaminating, decarboxylating) large subunit: antA (BN889_02736); anthranilate 1,2-dioxygenase (deaminating, decarboxylating) small subunit: antB (BN889_02737); anthranilate 1,2-dioxygenase reductase component: antC (BN889_02738). Alternatively: Anthranilate + Oxygen + NADPH + H+ <=> Catechol + Ammonia + CO2 + NADP+ (R00825, EC 1.14.12.1). Catalysed by anthranilate 1,2-dioxygenase (deaminating, decarboxylating) large subunit: antA; anthranilate 1,2-dioxygenase (deaminating, decarboxylating) small subunit: antB; anthranilate 1,2-dioxygenase reductase component: antC.

Further reactions:
  Benzoyl phosphate => Benzoate. Benzoyl phosphate + H2O <=> Benzoate + Orthophosphate (R01421, EC 3.6.1.7). Catalysed by acylphosphatase: BN889_01005.
  Vanillate => 3,4-Dihydroxybenzoate. Vanillate + Oxygen + NADH + H+ <=> 3,4-Dihydroxybenzoate + NAD+ + H2O + Formaldehyde (R05274, EC 1.14.13.82). Catalysed by vanillate monooxygenase: vanA (BN889_03196); vanillate monooxygenase ferredoxin subunit: vanB (BN889_03197).
  4-Hydroxyphenylglyoxylate => 4-Hydroxybenzaldehyde. 4-Hydroxyphenylglyoxylate <=> 4-Hydroxybenzaldehyde + CO2 (R02672, EC 4.1.1.7). Catalysed by benzoylformate decarboxylase: mdlC (BN889_03193).
  alpha-Oxo-benzeneacetic acid => Benzaldehyde. alpha-Oxo-benzeneacetic acid <=> Benzaldehyde + CO2 (R01764, EC 4.1.1.7). Catalysed by benzoylformate decarboxylase: mdlC.
  Phenol => 4-Hydroxybenzoate. 4-Hydroxybenzoate <=> Phenol + CO2 (R01238, EC 4.1.1.61). Catalysed by flavin prenyltransferase: BN889_04463.
  Crotonoyl-CoA => (S)-3-Hydroxybutanoyl-CoA. (S)-3-Hydroxybutanoyl-CoA <=> Crotonoyl-CoA + H2O (R03026, EC 4.2.1.17). Catalysed by enoyl-CoA hydratase: BN889_01743, BN889_03975.
  Benzamide => Benzoate. Benzamide + H2O <=> Benzoate + Ammonia (R05590, EC 3.5.1.4). Catalysed by amidase: amiE (BN889_03740), BN889_04629, BN889_04830, BN889_06401.

Modules complete in this genome:
  Anthranilate degradation, anthranilate => catechol (M00637)
